Path2Models BMID000000140209: Styrene degradation
Organism: Frankia sp. (strain EuI1c)
5 reactions and 9 genes.
The model assigns no subsystems; reactions are grouped by the KEGG pathway of their KEGG reaction, so a group may be only a fragment of its pathway. Arrows are two-way because the pipeline did not curate directions.

1. 2-phenylacetamide amidohydrolase (MNXR706_i), EC 3.5.1.4
   H(+) + H2O + 2-phenylacetamide <=> H(+) + NH4(+) + phenylacetate  (intracellular)
   Genes: FraEuI1c_7015
   KEGG R02540

2. R05551 (MNXR55043_i), EC 3.5.1.4, 3.5.1.49
   H2O + acrylamide <=> acrylate + NH4(+)  (intracellular)
   Genes: FraEuI1c_7015 or MetaCyc_GHN6_3183_MONOMER or MetaCyc_GHN6_3817_MONOMER or MetaCyc_GHN6_5016_MONOMER or MetaCyc_GHN6_7068_MONOMER or MetaCyc_GHN6_1024_MONOMER
   KEGG R05551

3. Acrylonitrile aminohydrolase (MNXR9964_i), EC 3.5.5.1, 3.5.5.5, 3.5.5.7
   H(+) + 2 H2O + acrylonitrile <=> H(+) + acrylate + NH4(+)  (intracellular)
   KEGG R05358

4. acrylamide hydro-lyase (MNXR11690_i), EC 4.2.1.66, 4.2.1.84
   H2O + acrylonitrile <=> acrylamide  (intracellular)
   KEGG R05379

5. 4-fumarylacetoacetate fumarylhydrolase (MNXR2339_i), EC 3.7.1.2
   H2O + 4-fumarylacetoacetate(2-) <=> H(+) + acetoacetate + fumarate(2-)  (intracellular)
   Genes: MetaCyc_GHN6_431_MONOMER or MetaCyc_GHN6_2747_MONOMER or MetaCyc_GHN6_5735_MONOMER
   KEGG R01364

Genes: FraEuI1c_7015, MetaCyc_GHN6_3183_MONOMER, MetaCyc_GHN6_3817_MONOMER, MetaCyc_GHN6_5016_MONOMER, MetaCyc_GHN6_7068_MONOMER, MetaCyc_GHN6_1024_MONOMER, MetaCyc_GHN6_431_MONOMER, MetaCyc_GHN6_2747_MONOMER, MetaCyc_GHN6_5735_MONOMER